Path2Models BMID000000140742: Lipopolysaccharide biosynthesis
Organism: Chlamydophila psittaci (strain ATCC VR-125 / 6BC)
12 reactions and 15 genes.
The model assigns no subsystems; reactions are grouped by the KEGG pathway of their KEGG reaction, so a group may be only a fragment of its pathway. Arrows are two-way because the pipeline did not curate directions.

- (KDO)2-(lauroyl)-lipid IVA + holo-[acyl-carrier protein] ⇌ a dodecanoyl-[acp] + (KDO)2-lipid IVA in the intracellular. R05146 (EC 2.3.1.-), encoded by CPSIT_0716.
- H(+) + CMP + (KDO)2-lipid IVA ⇌ (KDO)-lipid IVA + CMP-3-deoxy-D-manno-octulosonate in the intracellular. CMP-3-deoxy-D-manno-oct-2-ulosonate:(KDO)-lipid IVA 3-deoxy-D-manno-oct-2-ulosonate transferase (EC 2.4.99.13), encoded by CPSIT_0652.
- H(+) + diphosphate(3-) + CMP-3-deoxy-D-manno-octulosonate ⇌ CTP(3-) + 3-deoxy-D-manno-octulosonate in the intracellular. CTP:3-deoxy-D-manno-octulosonate cytidylyltransferase (EC 2.7.7.38), encoded by CPSIT_0634 or MetaCyc_GC1A_928_MONOMER.
- phosphate + 3-deoxy-D-manno-octulosonate ⇌ 8-phosphonato-3-deoxy-D-manno-oct-2-ulosonate(3-) + H2O in the intracellular. 3-Deoxy-D-manno-octulosonate-8-phosphate 8-phosphohydrolase (EC 3.1.3.45), no gene assigned.
- D-arabinose 5-phosphate + H2O + phosphoenolpyruvate ⇌ 8-phosphonato-3-deoxy-D-manno-oct-2-ulosonate(3-) + phosphate in the intracellular. phosphoenolpyruvate:D-arabinose-5-phosphate C-(1-carboxyvinyl)transferase (phosphate-hydrolysing, 2-carboxy-2-oxoethyl-forming) (EC 2.5.1.55, 4.1.2.16), encoded by CPSIT_0024 or MetaCyc_GC1A_280_MONOMER.
- H(+) + (KDO)-lipid IVA + CMP ⇌ lipid IVA(4-) + CMP-3-deoxy-D-manno-octulosonate in the intracellular. CMP-3-deoxy-D-manno-oct-2-ulosonate:lipid IVA 3-deoxy-D-manno-oct-2-ulosonate transferase (EC 2.4.99.12), encoded by CPSIT_0652 or MetaCyc_GC1A_579_MONOMER.
- H(+) + lipid IVA(4-) + ADP ⇌ lipid A disaccharide + ATP in the intracellular. ATP:2,3,2',3'-tetrakis(3-hydroxytetradecanoyl)-D-glucosaminyl-beta-D-1,6-glucosaminyl-alpha-phosphate 4-O'-phosphotransferase (EC 2.7.1.130), encoded by CPSIT_0242 or MetaCyc_GC1A_450_MONOMER.
- H(+) + lipid A disaccharide + UDP ⇌ UDP-2,3-bis(3-hydroxytetradecanoyl)-D-glucosamine(2-) + lipid X(2-) in the intracellular. UDP-2,3-bis(3-hydroxytetradecanoyl)glucosamine:2,3-bis-(3-hydroxytetradecanoyl)-alpha-D-glucosaminyl-1-phosphate 2,3-bis(3-hydroxytetradecanoyl)-glucosaminyltransferase (EC 2.4.1.182), encoded by CPSIT_0840 or MetaCyc_GC1A_443_MONOMER.
- 2 H(+) + lipid X(2-) + UMP(2-) ⇌ UDP-2,3-bis(3-hydroxytetradecanoyl)-D-glucosamine(2-) + H2O in the intracellular. UDP-2,3-bis[(3R)-3-hydroxymyristoyl]-alpha-D-glucosamine 2,3-bis[(3R)-3-hydroxymyristoyl]-beta-D-glucosaminyl 1-phosphate phosphohydrolase (EC 3.6.1.54), no gene assigned.
- UDP-2,3-bis(3-hydroxytetradecanoyl)-D-glucosamine(2-) + holo-[acyl-carrier protein] ⇌ (3R)-3-Hydroxytetradecanoyl-[acyl-carrier protein] + UDP-3-O-[(3R)-3-hydroxytetradecanoyl]-D-glucosamine(1-) in the intracellular. (3R)-3-hydroxymyristoyl-[acyl-carrier protein]:UDP-3-O-[(3R)-3-hydroxymyristoyl]-alpha-D-glucosamine N-acetyltransferase (EC 2.3.1.191), encoded by CPSIT_0521.
- UDP-3-O-[(3R)-3-hydroxytetradecanoyl]-N-acetyl-alpha-D-glucosamine + holo-[acyl-carrier protein] ⇌ (3R)-3-Hydroxytetradecanoyl-[acyl-carrier protein] + UDP-N-acetyl-alpha-D-glucosamine(2-) in the intracellular. (R)-3-Hydroxytetradecanoly-[acyl-carrier-protein]:UDP-N-acetyl-glucosamine 3-O-(3-hydroxytetradecanoyl)transferase (EC 2.3.1.129), encoded by CPSIT_0102.
- H2O + UDP-3-O-[(3R)-3-hydroxytetradecanoyl]-N-acetyl-alpha-D-glucosamine ⇌ UDP-3-O-[(3R)-3-hydroxytetradecanoyl]-D-glucosamine(1-) + acetate in the intracellular. UDP-3-O-[(3R)-3-hydroxymyristoyl]-N-acetylglucosamine amidohydrolase (EC 3.5.1.108), encoded by CPSIT_0100 or MetaCyc_GC1A_373_MONOMER.

Genes: CPSIT_0634, MetaCyc_GC1A_928_MONOMER, CPSIT_0242, MetaCyc_GC1A_450_MONOMER, CPSIT_0840, MetaCyc_GC1A_443_MONOMER, CPSIT_0716, CPSIT_0652, MetaCyc_GC1A_579_MONOMER, CPSIT_0024, MetaCyc_GC1A_280_MONOMER, CPSIT_0521, CPSIT_0100, MetaCyc_GC1A_373_MONOMER, CPSIT_0102